Nostoc-punctiforme (paromita98/RECONSTRUCTION-OF-GENOME-SCALE-METABOLIC-MODEL): phosphatidylcholine acyl editing
Organism: Nostoc punctiforme
33 reactions and 1 gene.

reaction | equation | compartment | EC | gene rule | PMID
Butanoate:CoA ligase (AMP-forming) | ATP + CoA + Butyrate → PPi + H+ + AMP + Butyryl-CoA | cytosol | 6.2.1.3 | NC_010628_1_2510864_2509407 | -
Palmitate:CoA ligase (AMP-forming) | ATP + CoA + Palmitate → PPi + H+ + AMP + Palmitoyl-CoA | cytosol | 6.2.1.3 | NC_010628_1_2510864_2509407 | -
FACOAL140(ISO) | ATP + CoA + fa1 → PPi + AMP + fa1coa | cytosol | 6.2.1.3 | NC_010628_1_2510864_2509407 | -
FACOAL150(anteiso) | ATP + CoA + fa4 → PPi + AMP + fa4coa | cytosol | 6.2.1.3 | NC_010628_1_2510864_2509407 | -
FACOAL150(ISO) | ATP + CoA + fa3 → PPi + AMP + fa3coa | cytosol | 6.2.1.3 | NC_010628_1_2510864_2509407 | -
FACOAL160(ISO) | ATP + CoA + fa6 → PPi + AMP + fa6coa | cytosol | 6.2.1.3 | NC_010628_1_2510864_2509407 | -
FACOAL170(anteiso) | ATP + CoA + fa12 → PPi + AMP + fa12coa | cytosol | 6.2.1.3 | NC_010628_1_2510864_2509407 | -
FACOAL170(ISO) | ATP + CoA + fa11 → PPi + AMP + fa11coa | cytosol | 6.2.1.3 | NC_010628_1_2510864_2509407 | -
acyl-coenzyme A ligase | ATP + CoA + Myristic acid → PPi + H+ + AMP + Myristoyl-CoA | cytosol | 6.2.1.3 | NC_010628_1_2510864_2509407 | -
fatty-acid-CoA ligase (decanoate transport via vectoral Co-A coupling) | ATP [cytosol] + CoA [cytosol] + H+ [extracellular space] + Decanoate [extracellular space] → PPi [cytosol] + 2 H+ [cytosol] + AMP [cytosol] + Decanoyl-CoA [cytosol] | several | 6.2.1.3 | NC_010628_1_2510864_2509407 | -
fatty-acid-CoA ligase (dodecanoate transport via vectoral Co-A coupling) | ATP [cytosol] + CoA [cytosol] + H+ [extracellular space] + ddca [extracellular space] → PPi [cytosol] + 2 H+ [cytosol] + AMP [cytosol] + Lauroyl-CoA [cytosol] | several | 6.2.1.3 | NC_010628_1_2510864_2509407 | -
fatty-acid-CoA ligase (tetradecanoate transport via vectoral Co-A coupling) | ATP [cytosol] + CoA [cytosol] + H+ [extracellular space] + Myristic acid [extracellular space] → PPi [cytosol] + 2 H+ [cytosol] + AMP [cytosol] + Myristoyl-CoA [cytosol] | several | 6.2.1.3 | NC_010628_1_2510864_2509407 | -
fatty-acid-CoA ligase (tetradecenoate transport via vectoral Co-A coupling) | ATP [cytosol] + CoA [cytosol] + H+ [extracellular space] + tetradecenoate [extracellular space] → PPi [cytosol] + H+ [cytosol] + AMP [cytosol] + Tetradecenoyl-CoA [cytosol] | several | 6.2.1.3 | NC_010628_1_2510864_2509407 | -
fatty-acid-CoA ligase (hexadecanoate transport via vectoral Co-A coupling) | ATP [cytosol] + CoA [cytosol] + H+ [extracellular space] + Palmitate [extracellular space] → PPi [cytosol] + 2 H+ [cytosol] + AMP [cytosol] + Palmitoyl-CoA [cytosol] | several | 6.2.1.3 | NC_010628_1_2510864_2509407 | -
fatty-acid-CoA ligase (hexadecenoate transport via vectoral Co-A coupling) | ATP [cytosol] + CoA [cytosol] + H+ [extracellular space] + hexadecenoate [extracellular space] → PPi [cytosol] + H+ [cytosol] + AMP [cytosol] + Hexadecenoyl-CoA [cytosol] | several | 6.2.1.3 | NC_010628_1_2510864_2509407 | -
fatty-acid-CoA ligase (octadecanoate transport via vectoral Co-A coupling) | ATP [cytosol] + CoA [cytosol] + H+ [extracellular space] + ocdca [extracellular space] → PPi [cytosol] + 2 H+ [cytosol] + AMP [cytosol] + strcoa [cytosol] | several | 6.2.1.3 | NC_010628_1_2510864_2509407 | -
fatty-acid-CoA ligase (octadecenoate transport via vectoral Co-A coupling) | ATP [cytosol] + CoA [cytosol] + H+ [extracellular space] + octadecenoate [extracellular space] → PPi [cytosol] + H+ [cytosol] + AMP [cytosol] + Octadecenoyl-CoA [cytosol] | several | 6.2.1.3 | NC_010628_1_2510864_2509407 | -
fatty-acid-CoA ligase (hexanoate transport via vectoral Co-A coupling) | ATP [cytosol] + CoA [cytosol] + H+ [extracellular space] + Hexanoate [extracellular space] → PPi [cytosol] + 2 H+ [cytosol] + AMP [cytosol] + Hexanoyl-CoA [cytosol] | several | 6.2.1.3 | NC_010628_1_2510864_2509407 | -
fatty-acid-CoA ligase (octanoate transport via vectoral Co-A coupling) | ATP [cytosol] + CoA [cytosol] + H+ [extracellular space] + octanoate [extracellular space] → PPi [cytosol] + 2 H+ [cytosol] + AMP [cytosol] + Octanoyl-CoA [cytosol] | several | 6.2.1.3 | NC_010628_1_2510864_2509407 | -
octanoyl-CoA ligase | ATP + CoA + octanoate → PPi + H+ + AMP + Octanoyl-CoA | cytosol | 6.2.1.3 | NC_010628_1_2510864_2509407 | -
fatty-acid--CoA ligase (octadecynoate) | ATP + CoA + octadecynoate → PPi + AMP + Octadecynoyl-CoA | cytosol | 6.2.1.3 | NC_010628_1_2510864_2509407 | -
acyl-coenzyme A ligase | ATP + CoA + ocdca → PPi + H+ + AMP + strcoa | cytosol | 6.2.1.3 | NC_010628_1_2510864_2509407 | -
acyl-coenzyme A ligase | ATP + CoA + ddca → PPi + H+ + AMP + Lauroyl-CoA | cytosol | 6.2.1.3 | NC_010628_1_2510864_2509407 | -
fatty-acid--CoA ligase (decanoate), peroxisomal | ATP + CoA + Decanoate → PPi + H+ + AMP + Decanoyl-CoA | cytosol | 6.2.1.3 | NC_010628_1_2510864_2509407 | -
fatty-acid--CoA ligase (Iso-C16:1) | ATP + CoA + Fatty acid (Iso-C16:1) ⇌ PPi + H+ + AMP + Iso-C16:1 CoA | cytosol | 6.2.1.3 | NC_010628_1_2510864_2509407 | -
fatty-acid--CoA ligase (anteiso-C17:1) | ATP + CoA + Fatty acid (Anteiso-C17:1) ⇌ PPi + H+ + AMP + Anteiso-C17:1 CoA | cytosol | 6.2.1.3 | NC_010628_1_2510864_2509407 | -
fatty-acid--CoA ligase (Iso-C17:1) | ATP + CoA + Fatty acid (Iso-C17:1) ⇌ PPi + H+ + AMP + Iso-C17:1 CoA | cytosol | 6.2.1.3 | NC_010628_1_2510864_2509407 | -
fatty-acid--CoA ligase (Iso-C14:0) | ATP + CoA + fa1 → PPi + AMP + Iso-C14:0 CoA | cytosol | 6.2.1.3 | NC_010628_1_2510864_2509407 | -
fatty-acid--CoA ligase (anteiso-C15:0) | ATP + CoA + fa4 → PPi + AMP + Anteiso-C15:0 CoA | cytosol | 6.2.1.3 | NC_010628_1_2510864_2509407 | -
fatty-acid--CoA ligase (Iso-C15:0) | ATP + CoA + fa3 → PPi + AMP + Iso-C15:0 CoA | cytosol | 6.2.1.3 | NC_010628_1_2510864_2509407 | -
fatty-acid--CoA ligase (Iso-C16:0) | ATP + CoA + fa6 → PPi + AMP + Iso-C16:0 CoA | cytosol | 6.2.1.3 | NC_010628_1_2510864_2509407 | -
fatty-acid--CoA ligase (Iso-C17:0) | ATP + CoA + fa11 → PPi + AMP + Iso-C17:0 CoA | cytosol | 6.2.1.3 | NC_010628_1_2510864_2509407 | -
acyl coa transferase (c18:1(c9)) | ATP + CoA + Oleate → PPi + H+ + AMP + cis-octadec-9-enoyl-coa | cytosol | 6.2.1.3 | NC_010628_1_2510864_2509407 | -